Nitrogen metabolism in an organism or community that the file does not name
Subsystem of E. coli iJR904 (bioasp/meneco-pp), a genome-scale metabolic model of an organism or community that the file does not name. It holds 9 reactions.
The model file names no subsystems; reactions are grouped by the subsystem or pathway that their identifiers have in BiGG, VMH, KEGG or MetaCyc, so a group may be only a fragment of its pathway.

1. Allantoinase, EC 3.5.2.5
   Allantoin + H2O → H+ + Allantoate  (cytosol)

2. Cyanate aminohydrolase, EC 4.2.1.104
   Cyanate + 3 H+ + Bicarbonate → 2 CO2 + Ammonium  (cytosol)

3. NADH:flavorubredoxin oxidoreductase, EC 1.7.1.14
   H+ + NADH + 2 Nitric oxide → H2O + NAD+ + Nitrous oxide  (cytosol)

4. Nitrate reductase (Ubiquinol-8)
   Nitrate [periplasm] + Ubiquinol-8 [cytosol] → Nitrite [periplasm] + Ubiquinone-8 [cytosol] + H2O [periplasm]

5. Nitrate reductase (Menaquinol-8) (periplasm), EC 1.7.99.4
   Menaquinol 8 [cytosol] + Nitrate [periplasm] → Menaquinone 8 [cytosol] + Nitrite [periplasm] + H2O [periplasm]

6. Nitric oxide dioxygenase, EC 1.14.12.17
   NADH + 2 Nitric oxide + 2 O2 → H+ + 2 Nitrate + NAD+  (cytosol)

7. Nitric oxide dioxygenase, EC 1.14.12.17
   NADPH + 2 Nitric oxide + 2 O2 → NADP+ + H+ + 2 Nitrate  (cytosol)

8. Phenethylamine oxidase, EC 1.4.3.21, 1.4.3.22, 1.4.3.4
   H2O + O2 + Phenethylamine → Phenylacetaldehyde + Hydrogen peroxide + Ammonium  (periplasm)

9. Ureidoglycolate hydrolase, EC 3.5.1.116, 3.5.3.19
   H2O + 2 H+ + (-)-Ureidoglycolate → CO2 + 2 Ammonium + Glyoxylate  (cytosol)